beta-Alanine metabolism in Xanthomonas fragariae
Subsystem of KBase model GCF_001705565.1, a genome-scale metabolic model of Xanthomonas fragariae. It holds 4 reactions and 7 genes.
The model file names no subsystems; reactions are grouped by the subsystem or pathway that their identifiers have in BiGG, VMH, KEGG or MetaCyc, so a group may be only a fragment of its pathway.

reaction | equation | compartment | EC | gene rule | PMID
3-Oxopropanoate:NAD+ oxidoreductase (decarboxylating, CoA-acetylating) | NAD + CoA + 3-Oxopropanoate <-> NADH + CO2 + Acetyl-CoA | cytosol | 1.2.1.18, 1.2.1.27 | BER92_RS06760 | -
3-Hydroxypropionyl-CoA hydro-lyase | 3-Hydroxypropanoyl-CoA <-> H2O + Acrylyl-CoA | cytosol | 4.2.1.116, 4.2.1.17 | BER92_RS10105 and BER92_RS14880 and BER92_RS04800 and BER92_RS06790 | -
L-aspartate 1-carboxy-lyase (beta-alanine-forming) | L-Aspartate + H+ -> CO2 + beta-Alanine | cytosol | 4.1.1.11, 4.1.1.15 | BER92_RS10825 | -
(R)-Pantoate:beta-alanine ligase (AMP-forming) | ATP + beta-Alanine + Pantoate -> PPi + AMP + 2 H+ + PAN | cytosol | 6.3.2.1 | BER92_RS10830 | -

Genes: BER92_RS06760, BER92_RS10105, BER92_RS14880, BER92_RS04800, BER92_RS06790, BER92_RS10825, BER92_RS10830